One subsystem of SRR9220757.asm1 (Gibbons-Lab/2021_microbiome_course_data), a genome-scale metabolic model of an organism or community that the file does not name: 51 reactions and 20 genes.
The model file names no subsystems; reactions are grouped by the subsystem or pathway that their identifiers have in BiGG, VMH, KEGG or MetaCyc, so a group may be only a fragment of its pathway.

1. 2 hydroxy 3 methylbutanoate dehydrogenase
   3-Methyl-2-oxobutanoate + H+ + Nicotinamide adenine dinucleotide - reduced <-> 2 hydroxy 3 methyl butanoate + Nicotinamide adenine dinucleotide  (cytosol)
   Genes: k141_39_122

2. 2 hydroxy 3 methylpentanoate dehydrogenase
   (S)-3-Methyl-2-oxopentanoate + H+ + Nicotinamide adenine dinucleotide - reduced <-> 2 hydroxy 3 methyl pentanoate + Nicotinamide adenine dinucleotide  (cytosol)
   Genes: k141_39_122

3. 2 methylbutanal dehydrogenase acid forming
   2 methylbutyraldehyde + H2O + Nicotinamide adenine dinucleotide <-> 2 methyl butanoic acid + 2 H+ + Nicotinamide adenine dinucleotide - reduced  (cytosol)

4. Acetolactate synthase, EC 2.2.1.6
   (S)-2-Acetolactate + Thiamine diphosphate <-> Hydroxy ethyl Thiamin diphosphate + Pyruvate  (cytosol)
   Genes: k141_52_25

5. O3-Acetyl-L-serine acetate-lyase (adding hydrogen sulfide)
   O-Acetyl-L-serine + Reduced thioredoxin + Thiosulfate -> Acetate + L-Cysteine + Sulfite + Oxidized thioredoxin + H+  (cytosol)
   Genes: k141_18_47

6. Aspartate transaminase
   2-Oxoglutarate + L-Cysteine -> L-Glutamate + Mercaptopyruvate  (cytosol)
   Genes: k141_52_146

7. Aminopeptidase
   Ala L glu L + H2O <-> L-Alanine + L-Glutamate  (cytosol)
   Genes: k141_34_34

8. Aminopeptidase
   Ala-Gln + H2O <-> L-Alanine + L-Glutamine  (cytosol)
   Genes: k141_34_34

9. Aminopeptidase
   Ala L asp L + H2O <-> L-Alanine + L-Aspartate  (cytosol)
   Genes: k141_34_34

10. Aminopeptidase
   H2O + H+ + Met L ala L C8H16N2O3S <-> L-Alanine + L-Methionine  (cytosol)
   Genes: k141_34_34

11. Aminopeptidase
   Ala-L-Thr-L + H2O <-> L-Alanine + L-Threonine  (cytosol)
   Genes: k141_34_34

12. Aminopeptidase
   L-alanylglycine + H2O <-> L-Alanine + Glycine  (cytosol)
   Genes: k141_34_34

13. Aminopeptidase
   Ala-Leu + H2O <-> L-Alanine + L-Leucine  (cytosol)
   Genes: k141_34_34

14. Aminopeptidase
   Ala-His + H2O <-> L-Alanine + L-Histidine  (cytosol)
   Genes: k141_34_34

15. Gly-Leu aminopeptidase
   Gly-Leu + H2O <-> Glycine + L-Leucine + H+  (cytosol)
   Genes: k141_34_34

16. Aminopeptidase
   Gly asn L + H2O <-> L-Asparagine + Glycine  (cytosol)
   Genes: k141_34_34

17. Aminopeptidase
   Gly asp L + H2O <-> L-Aspartate + Glycine  (cytosol)
   Genes: k141_34_34

18. L-Aspartate 2-oxoglutarate aminotransferase
   L-Arogenate + Oxaloacetate <-> L-Aspartate + Prephenate + H+  (cytosol)

19. Argininosuccinate synthase, reversible
   L-Aspartate + ATP + L-Citrulline -> AMP + N(omega)-(L-Arginino)succinate + Diphosphate + H+  (cytosol)

20. Aminopeptidase
   Gly-Gln + H2O <-> L-Glutamine + Glycine  (cytosol)
   Genes: k141_34_34

21. Carbamoyl-phosphate synthase (glutamine-hydrolysing)
   2 ATP + L-Glutamine + H2O + Bicarbonate -> 2 ADP + Carbamoyl phosphate + L-Glutamate + 2 H+ + Phosphate  (cytosol)
   Genes: k141_18_87 and k141_18_88

22. Ornithine carbamoyltransferase
   Carbamoyl phosphate + Ornithine <-> L-Citrulline + H+ + Phosphate  (cytosol)
   Genes: k141_55_60

23. Aminopeptidase
   Gly glu L + H2O <-> L-Glutamate + Glycine  (cytosol)
   Genes: k141_34_34

24. Ornithine transacetylase, EC 2.3.1.35
   N2-Acetyl-L-ornithine + L-Glutamate <-> N-Acetyl-L-glutamate + Ornithine  (cytosol)
   Rhea 15349, 15350; KEGG R02282; MetaNetX MNXR102221

25. Ornithine cyclodeaminase
   Ornithine -> Ammonium + L-Proline  (cytosol)
   Genes: k141_25_109

26. Aminopeptidase
   Gly-Met + H2O <-> Glycine + L-Methionine  (cytosol)
   Genes: k141_34_34

27. Gly-Cys aminopeptidase
   Gly-Cys + H2O <-> L-Cysteine + Glycine + H+  (cytosol)
   Genes: k141_34_34

28. Gly-Phe aminopeptidase
   Gly-Phe + H2O <-> Glycine + L-Phenylalanine + H+  (cytosol)
   Genes: k141_34_34

29. Gly-Try aminopeptidase
   Gly-Tyr + H2O <-> Glycine + L-Tyrosine + H+  (cytosol)
   Genes: k141_34_34

30. Pyridoxal-5-phosphate synthase
   Glyceraldehyde 3-phosphate + L-Glutamine + D-Ribulose 5-phosphate -> L-Glutamate + 3 H2O + H+ + Phosphate + Pyridoxal 5'-phosphate  (cytosol)

31. Phospho-threonine phosphatase
   H2O + L-Threonine O-3-phosphate <-> Phosphate + L-Threonine  (cytosol)
   Genes: k141_10_111

32. Aminopeptidase
   Gly pro L C7H12N2O3 + H2O -> Glycine + H+ + L-Proline  (cytosol)
   Genes: k141_34_34

33. Aminopeptidase
   H2O + Proline-histidine-glutamine tripeptide -> L-Glutamate + L-Histidine + L-Proline  (cytosol)
   Genes: k141_34_34

34. Aminopeptidase
   H2O + Lysine-glutamine-glycine tripeptide -> L-Glutamate + Glycine + L-Lysine  (cytosol)
   Genes: k141_34_34

35. Aminopeptidase
   Glycine-glycine-glutamine tripeptide + H2O -> L-Glutamine + 2 Glycine  (cytosol)
   Genes: k141_34_34

36. Aminopeptidase
   H2O + Serine-glutamine-glycine tripeptide -> L-Glutamate + Glycine + L-Serine  (cytosol)
   Genes: k141_34_34

37. Aspartate-semialdehyde dehydrogenase
   4-Phospho-L-aspartate + Nicotinamide adenine dinucleotide phosphate - reduced + H+ <-> L-Aspartate 4-semialdehyde + Nicotinamide adenine dinucleotide phosphate + Phosphate  (cytosol)
   Genes: k141_63_17

38. Cystathionine gamma-lyase
   O-Acetyl-L-serine + L-Homocysteine -> Acetate + L-Cystathionine + H+  (cytosol)
   Genes: k141_63_3 and k141_63_4

39. 3-deoxy-D-arabino-heptulosonate 7-phosphate synthetase
   D-Erythrose 4-phosphate + H2O + Phosphoenolpyruvate -> 2-Dehydro-3-deoxy-D-arabino-heptonate 7-phosphate + Phosphate  (cytosol)
   Genes: k141_63_34

40. 3-dehydroquinate synthase
   2-Dehydro-3-deoxy-D-arabino-heptonate 7-phosphate -> 3-Dehydroquinate + Phosphate  (cytosol)
   Genes: k141_63_35

41. 2 oxobutanoyl coa phosphotransacetylation
   2-Methylbutanoyl-CoA + Phosphate -> 2 methylbutanoyl p + Coenzyme A  (cytosol)
   Genes: k141_58_34

42. 2 methylbutanoyl p acyl kinase
   2 methylbutanoyl p + ADP -> 2 methyl butanoic acid + ATP  (cytosol)
   Genes: k141_37_3

43. Isovaleryl coa phosphotransacetylation
   Isovaleryl-CoA + Phosphate -> Coenzyme A + Isovaleryl phosphate  (cytosol)
   Genes: k141_58_34

44. Isovaleryl p acyl kinase
   ADP + Isovaleryl phosphate -> 3 methylbutanoic acid + ATP  (cytosol)
   Genes: k141_37_3

45. Isobutyryl phosphotransacetylase
   Isobutyryl-CoA + Phosphate -> Coenzyme A + Isobutyryl phosphate  (cytosol)
   Genes: k141_58_34

46. Isobutyryl p acyl kinase
   ADP + Isobutyryl phosphate -> 2 methylpropanoic acid + ATP  (cytosol)
   Genes: k141_37_3

47. 2 methylpropanoic acid transport H symport
   2 methylpropanoic acid [cytosol] + H+ [cytosol] <-> 2 methylpropanoic acid [extracellular space] + H+ [extracellular space]

48. Shikimate kinase
   ATP + Shikimate -> ADP + Shikimate 5-phosphate + H+  (cytosol)
   Genes: k141_63_39

49. 3-phosphoshikimate 1-carboxyvinyltransferase
   Phosphoenolpyruvate + Shikimate 5-phosphate <-> 5-O-(1-Carboxyvinyl)-3-phosphoshikimate + Phosphate  (cytosol)
   Genes: k141_63_38

50. Chorismate synthase
   5-O-(1-Carboxyvinyl)-3-phosphoshikimate -> Chorismate + Phosphate  (cytosol)
   Genes: k141_63_36

51. Threonine synthase
   H2O + O-Phospho-L-homoserine -> Phosphate + L-Threonine  (cytosol)

Subsystem: Amino Acid Metabolism